Lysine degradation - Sinorhizobium meliloti RMO17
KEGG pathway smer00310
Organism: Sinorhizobium meliloti RMO17 (Prokaryotes > Bacteria > Alphaproteobacteria > Sinorhizobium)
Projected from a reference pathway through KEGG orthologs, so not all of it need apply to this organism.
Class: Metabolism > Amino acid metabolism

Reactions:
* 5-Oxopentanoate <=> Glutarate. 5-Oxopentanoate + NAD+ + H2O <=> Glutarate + NADH + H+ (R02401, EC 1.2.1.20). Catalysed by succinate-semialdehyde dehydrogenase / glutarate-semialdehyde dehydrogenase: gabD (DU99_00070), gabD (DU99_20910), gabD (DU99_23525), DU99_24715, gabD (DU99_29145), DU99_31410.
* (S)-2-Hydroxyglutarate => 2-Oxoglutarate. (S)-2-Hydroxyglutarate + Quinone <=> 2-Oxoglutarate + Hydroquinone (R12217, EC 1.1.5.13). Catalysed by (S)-2-hydroxyglutarate dehydrogenase: DU99_32785.
* Glutarate => Glutaryl-CoA. Glutarate + Succinyl-CoA <=> Glutaryl-CoA + Succinate (R13035, EC 2.8.3.-). Catalysed by glutaryl-CoA transferase: DU99_29160.
* Glutaryl-CoA => Crotonoyl-CoA. Glutaryl-CoA + Electron-transferring flavoprotein <=> Crotonoyl-CoA + Reduced electron-transferring flavoprotein + CO2 (R02488, EC 1.3.8.6). Catalysed by glutaryl-CoA dehydrogenase: DU99_29165.
* Crotonoyl-CoA => (S)-3-Hydroxybutanoyl-CoA. (S)-3-Hydroxybutanoyl-CoA <=> Crotonoyl-CoA + H2O (R03026, EC 4.2.1.17). Catalysed by enoyl-CoA hydratase: DU99_01965; 3-hydroxyacyl-CoA dehydrogenase / enoyl-CoA hydratase / 3-hydroxybutyryl-CoA epimerase: DU99_02810.
* (S)-3-Hydroxybutanoyl-CoA <=> Acetoacetyl-CoA. (S)-3-Hydroxybutanoyl-CoA + NAD+ <=> Acetoacetyl-CoA + NADH + H+ (R01975, EC 1.1.1.35). Catalysed by 3-hydroxyacyl-CoA dehydrogenase / enoyl-CoA hydratase / 3-hydroxybutyryl-CoA epimerase: DU99_02810.
* Acetoacetyl-CoA => Acetyl-CoA. 2 Acetyl-CoA <=> CoA + Acetoacetyl-CoA (R00238, EC 2.3.1.9). Catalysed by acetyl-CoA C-acetyltransferase: DU99_02815, DU99_04570, DU99_09235, DU99_17605, DU99_22050.
* D-Lysine <=> 6-Amino-2-oxohexanoate (R13034). Catalysed by D-lysine oxidase: DU99_03815.
* Delta1-Piperideine-2-carboxylate => L-Pipecolate. L-Pipecolate + NADP+ <=> Delta1-Piperideine-2-carboxylate + NADPH + H+ (R02203, EC 1.5.1.21). Catalysed by delta1-piperideine-2-carboxylate reductase: DU99_32065.
* L-Pipecolate => (S)-2,3,4,5-Tetrahydropyridine-2-carboxylate. (S)-2,3,4,5-Tetrahydropyridine-2-carboxylate <=> L-Pipecolate (R08414). Catalysed by L-pipecolate oxidase: DU99_12400.
* L-2-Aminoadipate 6-semialdehyde <=> L-2-Aminoadipate (R13037). Catalysed by L-aminoadipate-semialdehyde dehydrogenase: DU99_17725.
* 2-Oxoadipate => (R)-2-Hydroxyglutarate. 2-Oxoadipate + Oxygen <=> (R)-2-Hydroxyglutarate + CO2 (R13011, EC 1.13.11.93). Catalysed by 2-oxoadipate dioxygenase/decarboxylase: DU99_17715.
* [Dihydrolipoyllysine-residue succinyltransferase] S-glutaryldihydrolipoyllysine => Glutaryl-CoA. Glutaryl-CoA + Enzyme N6-(dihydrolipoyl)lysine <=> CoA + [Dihydrolipoyllysine-residue succinyltransferase] S-glutaryldihydrolipoyllysine (R02571, EC 2.3.1.61). Catalysed by 2-oxoglutarate dehydrogenase E2 component (dihydrolipoamide succinyltransferase): DU99_16810, DU99_25600.
* Enzyme N6-(dihydrolipoyl)lysine => Enzyme N6-(lipoyl)lysine. Enzyme N6-(dihydrolipoyl)lysine + NAD+ <=> Enzyme N6-(lipoyl)lysine + NADH + H+ (R07618, EC 1.8.1.4). Catalysed by dihydrolipoyl dehydrogenase: DU99_07600, DU99_16175, DU99_16790.
* 5-Aminopentanal => 5-Aminopentanoate. 5-Aminopentanal + NAD+ + H2O <=> 5-Aminopentanoate + NADH + H+ (R12215, EC 1.2.1.19). Catalysed by aminobutyraldehyde dehydrogenase: DU99_12695.
* L-Lysine <=> (3S)-3,6-Diaminohexanoate (R00461, EC 5.4.3.2). Catalysed by lysine 2,3-aminomutase: DU99_01495.
* D-Lysine <=> 6-Amino-2-oxohexanoate. D-Lysine + 2-Oxo acid <=> 6-Amino-2-oxohexanoate + D-Amino acid (R02851, EC 2.6.1.21). Catalysed by D-alanine transaminase: DU99_07665, DU99_25220.
* 4-Trimethylammoniobutanal => 4-Trimethylammoniobutanoate. 4-Trimethylammoniobutanal + NAD+ + H2O <=> 4-Trimethylammoniobutanoate + NADH + H+ (R03283, EC 1.2.1.3). Catalysed by aldehyde dehydrogenase (NAD+): DU99_13925, DU99_18035, DU99_20920, DU99_29375.
